Alanine, aspartate and glutamate metabolism in Ruminococcus sp. CAG:563 (metagenomic species pangenome msp_0708)
Subsystem of Gut microbiome atlas model msp_0708, a genome-scale metabolic model of Ruminococcus sp. CAG:563 (metagenomic species pangenome msp_0708). It holds 19 reactions.
The model file names no subsystems; reactions are grouped by the subsystem or pathway that their identifiers have in BiGG, VMH, KEGG or MetaCyc, so a group may be only a fragment of its pathway.

1. 2-Oxoglutaramate amidohydrolase, EC 3.5.1.3
   H2O + 2-Oxoglutaramate -> NH3 + 2-Oxoglutarate  (cytosol)

2. L-Glutamate:NADP+ oxidoreductase (transaminating), EC 1.4.1.13
   NADPH + 2-Oxoglutarate + L-Glutamine + H+ -> NADP + 2 L-Glutamate  (cytosol)

3. L-Glutamate:ammonia ligase (ADP-forming), EC 6.3.1.2
   ATP + NH3 + L-Glutamate -> ADP + Phosphate + L-Glutamine + H+  (cytosol)

4. L-Glutamine amidohydrolase, EC 3.5.1.2, 3.5.1.38, 6.3.5.5
   H2O + L-Glutamine -> NH3 + L-Glutamate  (cytosol)

5. L-Alanine:2-oxoglutarate aminotransferase, EC 2.6.1.2
   2-Oxoglutarate + L-Alanine <-> Pyruvate + L-Glutamate  (cytosol)

6. L-Alanine:NAD+ oxidoreductase (deaminating), EC 1.4.1.1
   NADH + NH3 + Pyruvate + H+ -> H2O + NAD + L-Alanine  (cytosol)

7. L-1-Pyrroline-5-carboxylate:NAD+ oxidoreductase, EC 1.5.1.12
   NADH + L-Glutamate + H+ -> 2 H2O + NAD + 1-Pyrroline-5-carboxylate  (cytosol)

8. L-1-Pyrroline-5-carboxylate:NAD+ oxidoreductase, EC 1.5.1.12
   NADPH + L-Glutamate + H+ -> 2 H2O + NADP + 1-Pyrroline-5-carboxylate  (cytosol)

9. 4-Aminobutanoate:2-oxoglutarate aminotransferase, EC 2.6.1.19
   2-Oxoglutarate + GABA <-> L-Glutamate + 4-Oxobutanoate  (cytosol)

10. L-aspartate:L-glutamine amido-ligase (AMP-forming), EC 6.3.5.4
   H2O + ATP + L-Aspartate + L-Glutamine -> PPi + AMP + L-Glutamate + L-Asparagine  (cytosol)

11. L-Asparagine amidohydrolase, EC 3.5.1.1, 3.5.1.38
   H2O + L-Asparagine -> NH3 + L-Aspartate  (cytosol)

12. L-Aspartic acid:oxygen oxidoreductase (deaminating), EC 1.4.3.2, 1.4.3.16
   H2O + O2 + L-Aspartate -> NH3 + H2O2 + Oxaloacetate  (cytosol)

13. L-Aspartate:ammonia ligase (AMP-forming), EC 6.3.1.1
   ATP + NH3 + L-Aspartate -> PPi + AMP + L-Asparagine  (cytosol)

14. L-Aspartate ammonia-lyase, EC 3.5.1.38, 4.3.1.1
   L-Aspartate -> NH3 + Fumarate  (cytosol)

15. L-Citrulline:L-aspartate ligase (AMP-forming), EC 6.3.4.5
   ATP + L-Aspartate + Citrulline <-> PPi + AMP + L-Argininosuccinate  (cytosol)

16. N-(L-Argininosuccinate) arginie-lyase, EC 4.3.2.1
   L-Argininosuccinate -> L-Arginine + Fumarate  (cytosol)

17. L-Glutamine:D-fructose-6-phosphate aminotransferase (hexose, EC 2.6.1.16
   L-Glutamine + D-fructose-6-phosphate -> L-Glutamate + D-Glucosamine phosphate  (cytosol)

18. L-Glutamate:NADP+ oxidoreductase (deaminating), EC 1.4.1.3, 1.4.1.4
   NADPH + NH3 + 2-Oxoglutarate + H+ -> H2O + NADP + L-Glutamate  (cytosol)

19. 2-Oxosuccinamate amidohydrolase, EC 3.5.1.3
   H2O + 2-Oxosuccinamate -> NH3 + Oxaloacetate  (cytosol)